Cofactor and Prosthetic Group Biosynthesis in an organism or community that the file does not name
Subsystem of GCF_020709535.1 (pascalaldo/bigg_models_data), a genome-scale metabolic model of an organism or community that the file does not name. It holds 82 reactions and 75 genes.
The model file names no subsystems; reactions are grouped by the subsystem or pathway that their identifiers have in BiGG, VMH, KEGG or MetaCyc, so a group may be only a fragment of its pathway.

- Chorismate + L-Glutamine → 4-amino-4-deoxychorismate + L-Glutamate in the cytosol. 4-amino-4-deoxychorismate synthase (EC 2.6.1.85), encoded by CLOINNGCF_020709535_14435. Rhea 11672, 11673; KEGG R01716; MetaNetX MNXR95440.
- 4-amino-4-deoxychorismate → 4-Aminobenzoate + H+ + Pyruvate in the cytosol. 4-aminobenzoate synthase (EC 4.1.3.38), encoded by CLOINNGCF_020709535_03460. Rhea 16201, 16202; KEGG R05553; MetaNetX MNXR95436.
- Glyceraldehyde 3-phosphate + H+ + Pyruvate → CO2 + 1-deoxy-D-xylulose 5-phosphate in the cytosol. 1-deoxy-D-xylulose 5-phosphate synthase (EC 2.2.1.7), encoded by CLOINNGCF_020709535_16135. Rhea 12605, 12606; KEGG R05636; MetaNetX MNXR97831.
- 1-deoxy-D-xylulose 5-phosphate + H+ + Nicotinamide adenine dinucleotide phosphate - reduced → 2-C-methyl-D-erythritol 4-phosphate + Nicotinamide adenine dinucleotide phosphate in the cytosol. 1-deoxy-D-xylulose reductoisomerase (EC 1.1.1.267), encoded by CLOINNGCF_020709535_16595. Rhea 13717, 13718; KEGG R05688; MetaNetX MNXR97830.
- 2-C-methyl-D-erythritol 4-phosphate + CTP + H+ → 4-(cytidine 5'-diphospho)-2-C-methyl-D-erythritol + Diphosphate in the cytosol. 2-C-methyl-D-erythritol 4-phosphate cytidylyltransferase (EC 2.7.7.60), encoded by CLOINNGCF_020709535_11795. Rhea 13429, 13430; KEGG R05633; MetaNetX MNXR96807.
- 4-(cytidine 5'-diphospho)-2-C-methyl-D-erythritol + ATP → 2-phospho-4-(cytidine 5'-diphospho)-2-C-methyl-D-erythritol + ADP + H+ in the cytosol. 4-(cytidine 5'-diphospho)-2-C-methyl-D-erythritol kinase (EC 2.7.1.148), encoded by CLOINNGCF_020709535_12440. Rhea 18437, 18438; KEGG R05634; MetaNetX MNXR96558.
- 2-phospho-4-(cytidine 5'-diphospho)-2-C-methyl-D-erythritol → 2-C-methyl-D-erythritol 2,4-cyclodiphosphate + CMP in the cytosol. 2-C-methyl-D-erythritol 2,4-cyclodiphosphate synthase (EC 4.6.1.12), encoded by CLOINNGCF_020709535_07860. Rhea 23864, 23865; KEGG R05637; MetaNetX MNXR101424.
- 2-C-methyl-D-erythritol 2,4-cyclodiphosphate + Nicotinamide adenine dinucleotide - reduced → 1-hydroxy-2-methyl-2-(E)-butenyl 4-diphosphate + H2O + Nicotinamide adenine dinucleotide in the cytosol. 2C-methyl-D-erythritol 2,4 cyclodiphosphate dehydratase, encoded by CLOINNGCF_020709535_15910. MetaNetX MNXR101448.
- 1-hydroxy-2-methyl-2-(E)-butenyl 4-diphosphate + H+ + Nicotinamide adenine dinucleotide - reduced → Dimethylallyl diphosphate + H2O + Nicotinamide adenine dinucleotide in the cytosol. 1-hydroxy-2-methyl-2-(E)-butenyl 4-diphosphate reductase (dmpp) (EC 1.17.1.2), encoded by CLOINNGCF_020709535_15890 or CLOINNGCF_020709535_16515. MetaNetX MNXR97524.
- Dimethylallyl diphosphate + Isopentenyl diphosphate → Geranyl diphosphate + Diphosphate in the cytosol. Dimethylallyltranstransferase (EC 2.5.1.1), encoded by CLOINNGCF_020709535_16140. Rhea 22408, 22409; KEGG R01658; MetaNetX MNXR97512.
- Geranyl diphosphate + Isopentenyl diphosphate → Farnesyl diphosphate + Diphosphate in the cytosol. Geranyltranstransferase (EC 2.5.1.10), encoded by CLOINNGCF_020709535_16140. Rhea 19361, 19362; KEGG R02003; MetaNetX MNXR99634.
- Farnesyl diphosphate + 5 Isopentenyl diphosphate → All-trans-Octaprenyl diphosphate + 5 Diphosphate in the cytosol. Octaprenyl pyrophosphate synthase (EC 2.5.1.90), no gene assigned. Rhea 27798, 27799; KEGG R09248; MetaNetX MNXR102153.
- 1,4-Dihydroxy-2-naphthoate + H+ + All-trans-Octaprenyl diphosphate → 2-Demethylmenaquinol 8 + CO2 + Diphosphate in the cytosol. 1,4-dihydroxy-2-naphthoate octaprenyltransferase (EC 2.5.1.74), no gene assigned. Rhea 30099, 30100; MetaNetX MNXR97408.
- 2-Demethylmenaquinol 8 + S-Adenosyl-L-methionine → S-Adenosyl-L-homocysteine + H+ + Menaquinol 8 in the cytosol. S-adenosylmethione:2-demthylmenaquinole methyltransferase (menaquinone 8) (EC 2.1.1.163), encoded by CLOINNGCF_020709535_01680. Rhea 30063, 30064; MetaNetX MNXR95819.
- Farnesyl diphosphate + 8 Isopentenyl diphosphate + H+ → 8 Diphosphate + Undecaprenyl diphosphate in the cytosol. Undecaprenyl diphosphate synthase (EC 2.5.1.31), encoded by CLOINNGCF_020709535_16605. MetaNetX MNXR105043.
- Isopentenyl diphosphate ⇌ Dimethylallyl diphosphate in the cytosol. Isopentenyl-diphosphate D-isomerase (EC 5.3.3.2), encoded by CLOINNGCF_020709535_00540. Rhea 23284, 23285; KEGG R01123; MetaNetX MNXR100796.
- 1-hydroxy-2-methyl-2-(E)-butenyl 4-diphosphate + H+ + Nicotinamide adenine dinucleotide - reduced → H2O + Isopentenyl diphosphate + Nicotinamide adenine dinucleotide in the cytosol. 1-hydroxy-2-methyl-2-(E)-butenyl 4-diphosphate reductase (ipdp) (EC 1.17.1.2), encoded by CLOINNGCF_020709535_15890 or CLOINNGCF_020709535_16515. MetaNetX MNXR100874.
- ATP + L-Cysteine + 1-deoxy-D-xylulose 5-phosphate + L-Tyrosine → 4-Hydroxy-benzyl alcohol + 4-Methyl-5-(2-phosphoethyl)-thiazole + L-Alanine + AMP + CO2 + H2O + H+ + Diphosphate in the cytosol. Thiazole phosphate synthesis, encoded by CLOINNGCF_020709535_01660 or CLOINNGCF_020709535_04075 or CLOINNGCF_020709535_16775. MetaNetX MNXR104858.
- 2-Methyl-4-amino-5-hydroxymethylpyrimidine diphosphate + 4-Methyl-5-(2-phosphoethyl)-thiazole + H+ → Diphosphate + Thiamin monophosphate in the cytosol. Thiamine-phosphate diphosphorylase (EC 2.5.1.3), encoded by CLOINNGCF_020709535_00550. Rhea 22328, 22329; KEGG R03223; MetaNetX MNXR104908.
- ATP + Thiamin monophosphate → ADP + Thiamine diphosphate in the cytosol. Thiamine-phosphate kinase (EC 2.7.4.16), no gene assigned. Rhea 15913, 15914; KEGG R00617; MetaNetX MNXR104907.
- 2 H2O + Thiamine diphosphate → H+ + 2 Phosphate + Thiamin in the cytosol. Acidphosphatase (EC 3.1.3.2), encoded by CLOINNGCF_020709535_08115. MetaNetX MNXR138860.
- ATP + Dihydropteroate + L-Glutamate → ADP + 7,8-Dihydrofolate + H+ + Phosphate in the cytosol. Dihydrofolate synthase (EC 6.3.2.12, 6.3.2.17), encoded by CLOINNGCF_020709535_00175. Rhea 23584, 23585; KEGG R02237; MetaNetX MNXR140043.
- 7,8-Dihydrofolate + H+ + Nicotinamide adenine dinucleotide phosphate - reduced ⇌ Nicotinamide adenine dinucleotide phosphate + 5,6,7,8-Tetrahydrofolate in the cytosol. Dihydrofolate reductase (EC 1.5.1.3), encoded by CLOINNGCF_020709535_07640 or CLOINNGCF_020709535_14050 or CLOINNGCF_020709535_16410. Rhea 15009, 15010; KEGG R00939; MetaNetX MNXR97401.
- ATP + L-Glutamate + TRNA (Glu) → AMP + L-Glutamyl-tRNA(Glu) + Diphosphate in the cytosol. Glutamyl-tRNA synthetase (EC 6.1.1.17, 6.1.1.24), encoded by CLOINNGCF_020709535_09075. KEGG R05578; MetaNetX MNXR100295.
- L-Glutamyl-tRNA(Glu) + H+ + Nicotinamide adenine dinucleotide phosphate - reduced → L-Glutamate 1-semialdehyde + Nicotinamide adenine dinucleotide phosphate + TRNA (Glu) in the cytosol. Glutamyl-tRNA reductase (EC 1.2.1.70), encoded by CLOINNGCF_020709535_11330. KEGG R04109; MetaNetX MNXR100294.
- L-Glutamate 1-semialdehyde ⇌ 5-Amino-4-oxopentanoate in the cytosol. Glutamate-1-semialdehyde aminotransferase (EC 5.4.3.8), encoded by CLOINNGCF_020709535_11350. Rhea 14265, 14266; KEGG R02272; MetaNetX MNXR99850.
- 2 5-Amino-4-oxopentanoate → 2 H2O + H+ + Porphobilinogen in the cytosol. Porphobilinogen synthase (EC 4.2.1.24), encoded by CLOINNGCF_020709535_11345. Rhea 24064, 24065; KEGG R00036; MetaNetX MNXR103095.
- H2O + 4 Porphobilinogen → Hydroxymethylbilane + 4 Ammonium in the cytosol. Hydroxymethylbilane synthase (EC 2.5.1.61, 4.3.1.8), no gene assigned. Rhea 13185, 13186; KEGG R00084; MetaNetX MNXR100658.
- Hydroxymethylbilane → H2O + Uroporphyrinogen III in the cytosol. Uroporphyrinogen-III synthase (EC 4.2.1.75), encoded by CLOINNGCF_020709535_11340. Rhea 18965, 18966; KEGG R03165; MetaNetX MNXR105139.
- 2 S-Adenosyl-L-methionine + Uroporphyrinogen III → 2 S-Adenosyl-L-homocysteine + Dihydrosirohydrochlorin + H+ in the cytosol. Uroporphyrinogen methyltransferase (EC 2.1.1.107), encoded by CLOINNGCF_020709535_11340 or CLOINNGCF_020709535_11355. Rhea 32459, 32460; KEGG R03194; MetaNetX MNXR105137.
- Dihydrosirohydrochlorin + Nicotinamide adenine dinucleotide → H+ + Nicotinamide adenine dinucleotide - reduced + Sirohydrochlorin in the cytosol. Sirohydrochlorin dehydrogenase (NAD) (EC 1.3.1.76), encoded by CLOINNGCF_020709535_11355. Rhea 15613, 15614; KEGG R03947; MetaNetX MNXR104373.
- Fe2+ + Sirohydrochlorin → 3 H+ + Siroheme in the cytosol. Sirohydrochlorin ferrochelatase (EC 4.99.1.4), encoded by CLOINNGCF_020709535_11355. Rhea 24360, 24361; KEGG R02864; MetaNetX MNXR104375.
- 4 H+ + Uroporphyrinogen III → 4 CO2 + Coproporphyrinogen III in the cytosol. Uroporphyrinogen decarboxylase (uroporphyrinogen III) (EC 4.1.1.37), encoded by CLOINNGCF_020709535_00365. Rhea 19865, 19866; KEGG R03197; MetaNetX MNXR105140.
- Coproporphyrinogen III + 2 H+ + O2 → 2 CO2 + 2 H2O + Protoporphyrinogen IX in the cytosol. Coproporphyrinogen oxidase (O2 required) (EC 1.3.3.3), encoded by CLOINNGCF_020709535_16530. Rhea 18257, 18258; KEGG R03220; MetaNetX MNXR96880.
- 1.5 O2 + Protoporphyrinogen IX → 3 H2O + Protoporphyrin in the cytosol. Protoporphyrinogen oxidase (aerobic) (EC 1.3.3.4), encoded by CLOINNGCF_020709535_09990 or CLOINNGCF_020709535_12255. MetaNetX MNXR103128.
- 3 Fumarate + Protoporphyrinogen IX → Protoporphyrin + 3 Succinate in the cytosol. Protoporphyrinogen oxidase (anaerobic) (EC 1.3.3.4), encoded by CLOINNGCF_020709535_12255. MetaNetX MNXR103130.
- L-Glutamate + 2-Oxo-3-hydroxy-4-phosphobutanoate ⇌ 2-Oxoglutarate + O-Phospho-4-hydroxy-L-threonine in the cytosol. O-Phospho-4-hydroxy-L-threonine:2-oxoglutarate aminotransferase (EC 2.6.1.52), encoded by CLOINNGCF_020709535_02680. Rhea 16573, 16574; KEGG R05085; MetaNetX MNXR102169.
- H2O + O-Phospho-4-hydroxy-L-threonine → 4-Hydroxy-L-threonine + Phosphate in the cytosol. 4-Hydroxy-L-threonine synthase (EC 4.2.3.1), encoded by CLOINNGCF_020709535_10450. Rhea 30659, 30660; KEGG R05086; MetaNetX MNXR95024.
- 4-Hydroxy-L-threonine + ATP → ADP + H+ + O-Phospho-4-hydroxy-L-threonine in the cytosol. 4-Hydroxy-L-threonine kinase (EC 2.7.1), no gene assigned. Rhea 28787, 28788; MetaNetX MNXR95023.
- Glyceraldehyde 3-phosphate + L-Glutamine + D-Ribulose 5-phosphate ⇌ L-Glutamate + 3 H2O + H+ + Phosphate + Pyridoxal 5'-phosphate in the cytosol. Pyridoxal 5-phosphate synthase (EC 4.3.3.6), no gene assigned. KEGG R07456; MetaNetX MNXR103369.
- L-Aspartate + Fumarate → H+ + Iminoaspartate + Succinate in the cytosol. L-aspartate oxidase (EC 1.5.99), encoded by CLOINNGCF_020709535_15095. Rhea 30043, 30044; MetaNetX MNXR96093.
- Dihydroxyacetone phosphate + Iminoaspartate → 2 H2O + Phosphate + Quinolinate in the cytosol. Quinolinate synthase (EC 2.5.1.72), encoded by CLOINNGCF_020709535_15090. Rhea 25888, 25889; KEGG R04292; MetaNetX MNXR103400.
- 2 H+ + 5-Phospho-alpha-D-ribose 1-diphosphate + Quinolinate → CO2 + Nicotinate D-ribonucleotide + Diphosphate in the cytosol. Nicotinate-nucleotide diphosphorylase (carboxylating) (EC 2.4.2.19), encoded by CLOINNGCF_020709535_15100. Rhea 12733, 12734; KEGG R03348; MetaNetX MNXR101980.
- D-Ribulose 5-phosphate → 3,4-dihydroxy-2-butanone 4-phosphate + Formate in the cytosol. 3,4-Dihydroxy-2-butanone-4-phosphate synthase (EC 4.1.99.12), encoded by CLOINNGCF_020709535_18765. KEGG R07281; MetaNetX MNXR97178.
- 4-(1-D-Ribitylamino)-5-aminouracil + 3,4-dihydroxy-2-butanone 4-phosphate → 6,7-Dimethyl-8-(1-D-ribityl)lumazine + 2 H2O + Phosphate in the cytosol. Riboflavin synthase (EC 2.5.1.78, 2.5.1.9), encoded by CLOINNGCF_020709535_18760 or CLOINNGCF_020709535_18770. KEGG R04457; MetaNetX MNXR97501.
- 2 6,7-Dimethyl-8-(1-D-ribityl)lumazine → 4-(1-D-Ribitylamino)-5-aminouracil + Riboflavin C17H20N4O6 in the cytosol. Riboflavin synthase (EC 2.5.1.9), encoded by CLOINNGCF_020709535_18760. Rhea 20772, 20773; KEGG R00066; MetaNetX MNXR103430.
- ATP + Riboflavin C17H20N4O6 → ADP + FMN C17H19N4O9P + H+ in the cytosol. Riboflavin kinase (EC 2.7.1.26), encoded by CLOINNGCF_020709535_16180. Rhea 14357, 14358; KEGG R00549; MetaNetX MNXR103429.
- ATP + FMN C17H19N4O9P + H+ → Flavin adenine dinucleotide oxidized + Diphosphate in the cytosol. FMN adenylyltransferase (EC 2.7.7.2), encoded by CLOINNGCF_020709535_16180. Rhea 17237, 17238; KEGG R00161; MetaNetX MNXR95501.
- FMN C17H19N4O9P + H+ + Nicotinamide adenine dinucleotide phosphate - reduced → Reduced FMN + Nicotinamide adenine dinucleotide phosphate in the cytosol. FMN reductase (EC 1.5.1.-, 1.5.1.38, 1.5.1.39), encoded by CLOINNGCF_020709535_12270 or CLOINNGCF_020709535_20410. Rhea 21624, 21625; KEGG R05706; MetaNetX MNXR99597.
- 2-Dehydropantoate + H+ + Nicotinamide adenine dinucleotide phosphate - reduced → Nicotinamide adenine dinucleotide phosphate + (R)-Pantoate in the cytosol. 2-dehydropantoate 2-reductase (EC 1.1.1.169), encoded by CLOINNGCF_020709535_10705 or CLOINNGCF_020709535_20775. Rhea 16233, 16234; KEGG R02472; MetaNetX MNXR97779.
- D-Erythrose 4-phosphate + H2O + Nicotinamide adenine dinucleotide ⇌ 4-Phospho-D-erythronate + 2 H+ + Nicotinamide adenine dinucleotide - reduced in the cytosol. Erythrose 4-phosphate dehydrogenase (EC 1.2.1.72), no gene assigned. Rhea 12056, 12057; KEGG R01825; MetaNetX MNXR97842.
- 4-Phospho-D-erythronate + Nicotinamide adenine dinucleotide ⇌ H+ + Nicotinamide adenine dinucleotide - reduced + 2-Oxo-3-hydroxy-4-phosphobutanoate in the cytosol. Erythronate 4-phosphate (4per) dehydrogenase (EC 1.1.1.290), encoded by CLOINNGCF_020709535_07535. Rhea 18829, 18830; KEGG R04210; MetaNetX MNXR102495.
- ATP + GDP → AMP + H+ + Guanosine 3',5'-bis(diphosphate) in the cytosol. GDP diphosphokinase (EC 2.7.6.5), encoded by CLOINNGCF_020709535_03660. Rhea 28098, 28099; MetaNetX MNXR100088.
- H2O + Guanosine 3',5'-bis(diphosphate) → GDP + Diphosphate in the cytosol. Guanosine-3',5'-bis(diphosphate) 3'-diphosphatase (EC 3.1.7.2), encoded by CLOINNGCF_020709535_03660. Rhea 14253, 14254; KEGG R00336; MetaNetX MNXR103109.
- GTP + H2O → 2-Amino-4-hydroxy-6-(erythro-1,2,3-trihydroxypropyl)dihydropteridine triphosphate + Formate + H+ in the cytosol. GTP cyclohydrolase I (EC 3.5.4.16), no gene assigned. Rhea 17473, 17474; KEGG R00424; MetaNetX MNXR100453.
- 2-Amino-4-hydroxy-6-(erythro-1,2,3-trihydroxypropyl)dihydropteridine triphosphate + H2O → Dihydroneopterin monophosphate + H+ + Diphosphate in the cytosol. Dihydroneopterin triphosphate pyrophosphatase (EC 3.6.1.67), encoded by CLOINNGCF_020709535_00120 or CLOINNGCF_020709535_04985. Rhea 25302, 25303; KEGG R04638; MetaNetX MNXR97680.
- Dihydroneopterin monophosphate + H2O → Dihydroneopterin + Phosphate in the cytosol. Dihydroneopterin monophosphate dephosphorylase (EC 3.6.1.-), encoded by CLOINNGCF_020709535_00120 or CLOINNGCF_020709535_04985. Rhea 25306, 25307; KEGG R04621; MetaNetX MNXR126238.
- GTP + 3 H2O → 2,5-Diamino-6-(ribosylamino)-4-(3H)-pyrimidinone 5'-phosphate + Formate + 2 H+ + Diphosphate in the cytosol. GTP cyclohydrolase II (25drapp) (EC 3.5.4.25), encoded by CLOINNGCF_020709535_18765. Rhea 23704, 23705; KEGG R00425; MetaNetX MNXR100455.
- 2,5-Diamino-6-(ribosylamino)-4-(3H)-pyrimidinone 5'-phosphate + H2O + H+ → 5-Amino-6-(5'-phosphoribosylamino)uracil + Ammonium in the cytosol. Diaminohydroxyphosphoribosylaminopryrimidine deaminase (25drapp) (EC 3.5.4.26), encoded by CLOINNGCF_020709535_05530. Rhea 21868, 21869; KEGG R03459; MetaNetX MNXR97435.
- 5-Amino-6-(5'-phosphoribosylamino)uracil + H+ + Nicotinamide adenine dinucleotide phosphate - reduced → 5-Amino-6-(5'-phosphoribitylamino)uracil + Nicotinamide adenine dinucleotide phosphate in the cytosol. 5-amino-6-(5-phosphoribosylamino)uracil reductase (EC 1.1.1.193), encoded by CLOINNGCF_020709535_05530 or CLOINNGCF_020709535_18775. Rhea 17845, 17846; KEGG R03458; MetaNetX MNXR95898.
- 5-Amino-6-(5'-phosphoribitylamino)uracil + H2O → 4-(1-D-Ribitylamino)-5-aminouracil + Phosphate in the cytosol. Pyrimidine phosphatase (EC 3.1.3.-, 3.1.3.104), encoded by CLOINNGCF_020709535_13625. Rhea 25197, 25198; KEGG R07280; MetaNetX MNXR96145.
- ATP + GTP → AMP + Guanosine 3'-diphosphate 5'-triphosphate + H+ in the cytosol. GTP diphosphokinase (EC 2.7.6.5), encoded by CLOINNGCF_020709535_03660 or CLOINNGCF_020709535_16175. Rhea 22088, 22089; KEGG R00429; MetaNetX MNXR100457.
- Guanosine 3'-diphosphate 5'-triphosphate + H2O → H+ + Phosphate + Guanosine 3',5'-bis(diphosphate) in the cytosol. Guanosine-5'-triphosphate,3'-diphosphate diphosphatase (EC 3.6.1.11, 3.6.1.40), no gene assigned. Rhea 13073, 13074; KEGG R03409; MetaNetX MNXR100099.
- 4-Methyl-5-(2-hydroxyethyl)-thiazole + ATP → 4-Methyl-5-(2-phosphoethyl)-thiazole + ADP + H+ in the cytosol. Hydroxyethylthiazole kinase (EC 2.7.1.50), encoded by CLOINNGCF_020709535_04350. Rhea 24212, 24213; KEGG R04448; MetaNetX MNXR100611.
- 4-Amino-5-hydroxymethyl-2-methylpyrimidine + ATP → 4-Amino-2-methyl-5-phosphomethylpyrimidine + ADP + H+ in the cytosol. Hydroxymethylpyrimidine kinase (ATP) (EC 2.7.1.49), encoded by CLOINNGCF_020709535_00555. MetaNetX MNXR143164.
- 4-Amino-2-methyl-5-phosphomethylpyrimidine + ATP → 2-Methyl-4-amino-5-hydroxymethylpyrimidine diphosphate + ADP in the cytosol. Phosphomethylpyrimidine kinase (EC 2.7.4.7), encoded by CLOINNGCF_020709535_00555 or CLOINNGCF_020709535_02390. MetaNetX MNXR143305.
- 2-Methyl-4-amino-5-hydroxymethylpyrimidine diphosphate + H2O → 4-Amino-2-methyl-5-phosphomethylpyrimidine + H+ + Phosphate in the cytosol. 2-Methyl-4-amino-5-hydroxymethylpyrimidine diphosphatase, encoded by CLOINNGCF_020709535_11850 or CLOINNGCF_020709535_13630. MetaNetX MNXR142616.
- Chorismate ⇌ Isochorismate in the cytosol. Isochorismate synthase (EC 5.4.4.2), no gene assigned. Rhea 18985, 18986; KEGG R01717; MetaNetX MNXR100784.
- H2O + Isochorismate → 2,3-Dihydro-2,3-dihydroxybenzoate + Pyruvate in the cytosol. Isochorismatase (EC 3.3.2.1), encoded by CLOINNGCF_020709535_06500 or CLOINNGCF_020709535_07025 or CLOINNGCF_020709535_13545. Rhea 11112, 11113; KEGG R03037; MetaNetX MNXR100785.
- 2,3-Dihydro-2,3-dihydroxybenzoate + Nicotinamide adenine dinucleotide ⇌ 2,3-Dihydroxybenzoate + H+ + Nicotinamide adenine dinucleotide - reduced in the cytosol. 2,3-dihydro-2,3-dihydroxybenzoate dehydrogenase (EC 1.3.1.28), encoded by CLOINNGCF_020709535_13430. Rhea 23824, 23825; KEGG R01505; MetaNetX MNXR97368.
- ATP + L-Threonine → ADP + H+ + L-Threonine O-3-phosphate in the cytosol. L threonine kinase (EC 2.7.1.177), encoded by CLOINNGCF_020709535_06165 or CLOINNGCF_020709535_06285. Rhea 33707, 33708; KEGG R06531; MetaNetX MNXR101251.
- H2O + Nicotinamide adenine dinucleotide → AMP + 2 H+ + NMN in the cytosol. NAD diphosphatase (EC 3.6.1.22, 3.6.1.9), encoded by CLOINNGCF_020709535_00855. Rhea 11800, 11801; KEGG R00103; MetaNetX MNXR101861.
- ATP + H+ + NMN → Nicotinamide adenine dinucleotide + Diphosphate in the cytosol. Nicotinamide-nucleotide adenylyltransferase (EC 2.7.7.1, 2.7.7.18), encoded by CLOINNGCF_020709535_11485. Rhea 21360, 21361; KEGG R00137; MetaNetX MNXR95841.
- ATP + Nicotinamide adenine dinucleotide → ADP + H+ + Nicotinamide adenine dinucleotide phosphate in the cytosol. NAD kinase (EC 2.7.1.23), encoded by CLOINNGCF_020709535_04050. Rhea 18629, 18630; KEGG R00104; MetaNetX MNXR101882.
- ATP + Deamino-NAD+ + Ammonium → AMP + H+ + Nicotinamide adenine dinucleotide + Diphosphate in the cytosol. NAD synthase (nh3) (EC 6.3.1.5, 6.3.5.1), encoded by CLOINNGCF_020709535_05500. Rhea 21188, 21189; KEGG R00189; MetaNetX MNXR101897.
- O-Succinylbenzoyl-CoA → Coenzyme A + 1,4-Dihydroxy-2-naphthoate in the cytosol. Naphthoate synthase (EC 4.1.3.36), encoded by CLOINNGCF_020709535_19905. Rhea 15525, 15526; KEGG R04150; MetaNetX MNXR102012.
- ATP + (R)-Pantothenate → D-4'-Phosphopantothenate + ADP + H+ in the cytosol. Pantothenate kinase (EC 2.7.1.33), encoded by CLOINNGCF_020709535_07930 or CLOINNGCF_020709535_13340. Rhea 16373, 16374; KEGG R03018; MetaNetX MNXR103050.
- D-4'-Phosphopantothenate + CTP + L-Cysteine → N-((R)-4-Phosphopantothenoyl)-L-cysteine + CMP + H+ + Diphosphate in the cytosol. Phosphopantothenate-cysteine ligase (EC 6.3.2.5), encoded by CLOINNGCF_020709535_13345. Rhea 19397, 19398; KEGG R04231; MetaNetX MNXR103119.
- N-((R)-4-Phosphopantothenoyl)-L-cysteine + H+ → CO2 + Pantetheine 4'-phosphate in the cytosol. Phosphopantothenoylcysteine decarboxylase (EC 4.1.1.36), encoded by CLOINNGCF_020709535_13345. Rhea 16793, 16794; KEGG R03269; MetaNetX MNXR103098.
- ATP + H+ + Pantetheine 4'-phosphate → Dephospho-CoA + Diphosphate in the cytosol. Pantetheine-phosphate adenylyltransferase (EC 2.7.7.3), encoded by CLOINNGCF_020709535_11235. Rhea 19801, 19802; KEGG R03035; MetaNetX MNXR95892.
- ATP + Dephospho-CoA → ADP + Coenzyme A + H+ in the cytosol. Dephospho-CoA kinase (EC 2.7.1.24), encoded by CLOINNGCF_020709535_07200. Rhea 18245, 18246; KEGG R00130; MetaNetX MNXR97762.
- ATP + N Ribosylnicotinamide → ADP + H+ + NMN in the cytosol. Ribosylnicotinamide kinase (EC 2.7.1.22), no gene assigned. Rhea 14017, 14018; KEGG R02324; MetaNetX MNXR104069.